iIS312_20260219_3985 (ranaabarghout/kinGEMs): Transport, Peroxisomal
Organism: an organism or community that the file does not name
15 reactions.
The model file names no subsystems; reactions are grouped by the subsystem or pathway that their identifiers have in BiGG, VMH, KEGG or MetaCyc, so a group may be only a fragment of its pathway.

1. CO2 peroxisomal transport
   CO2 [cytosol] -> CO2 [peroxisome/glyoxysome]

2. H2O transport  peroxisomal
   H2O [cytosol] -> H2O [peroxisome/glyoxysome]

3. H transporter, peroxisome
   H+ [cytosol] -> H+ [peroxisome/glyoxysome]

4. Orn-L transport
   L Ornithine C5H13N2O2 [peroxisome/glyoxysome] -> L Ornithine C5H13N2O2 [cytosol]

5. Arginine transport
   L-Arginine [cytosol] -> L-Arginine [peroxisome/glyoxysome]

6. Glycerol phopshate free diffusion
   Glycerol 3-phosphate [peroxisome/glyoxysome] -> Glycerol 3-phosphate [cytosol]

7. Gthrd transport
   Reduced glutathione [cytosol] -> Reduced glutathione [peroxisome/glyoxysome]

8. Oxaloacetate transport, glycosomal
   Oxaloacetate [peroxisome/glyoxysome] -> Oxaloacetate [cytosol]

9. L-asparagine transport glycosome
   L-Asparagine [cytosol] -> L-Asparagine [peroxisome/glyoxysome]

10. Gthox transport
   Oxidized glutathione [cytosol] -> Oxidized glutathione [peroxisome/glyoxysome]

11. L-ribulose transport glycosomal
   L-Ribulose [cytosol] -> L-Ribulose [peroxisome/glyoxysome]

12. L-ribulose 5-phosphate transport glycosomal
   L-Ribulose 5-phosphate [cytosol] -> L-Ribulose 5-phosphate [peroxisome/glyoxysome]

13. Hydroxymethylglutaryl-CoA reversible peroxisomal transport
   Hydroxymethylglutaryl CoA [cytosol] -> Hydroxymethylglutaryl CoA [peroxisome/glyoxysome]

14. UDPglucose glycosome transport
   UDPglucose [cytosol] -> UDPglucose [peroxisome/glyoxysome]

15. UDPgalactose glycosome transport
   UDPgalactose [cytosol] -> UDPgalactose [peroxisome/glyoxysome]